SRR9220460.asm1 (Gibbons-Lab/2021_microbiome_course_data): ATP-driven transport
Organism: an organism or community that the file does not name
12 reactions and 20 genes.
The model file names no subsystems; reactions are grouped by the subsystem or pathway that their identifiers have in BiGG, VMH, KEGG or MetaCyc, so a group may be only a fragment of its pathway.

reaction | equation | compartment | EC | gene rule | PMID
L-arginine transport via ABC system | L-Arginine [extracellular space] + ATP [cytosol] + H2O [cytosol] => ADP [cytosol] + L-Arginine [cytosol] + H+ [cytosol] + Phosphate [cytosol] | several | 3.6.3.21 | k141_106_19 or k141_126_5 or k141_154_1 or k141_193_10 or k141_193_9 or (k141_193_10 and k141_193_9) or (k141_193_10 and k141_193_8 and k141_193_9) | -
L-asparagine transport via ABC system | L-Asparagine [extracellular space] + ATP [cytosol] + H2O [cytosol] => ADP [cytosol] + L-Asparagine [cytosol] + H+ [cytosol] + Phosphate [cytosol] | several | - | k141_106_19 or k141_126_5 or k141_154_1 or k141_193_10 or k141_193_9 | -
Glycine transport via ABC system | ATP [cytosol] + Glycine [extracellular space] + H2O [cytosol] => ADP [cytosol] + Glycine [cytosol] + H+ [cytosol] + Phosphate [cytosol] | several | - | k141_106_19 or k141_126_5 or k141_154_1 or k141_193_10 or k141_193_9 | -
L-lysine transport via ABC system | ATP [cytosol] + H2O [cytosol] + L-Lysine [extracellular space] => ADP [cytosol] + H+ [cytosol] + L-Lysine [cytosol] + Phosphate [cytosol] | several | 3.6.3.21 | k141_106_19 or k141_126_5 or k141_141_1 or k141_154_1 or k141_193_10 or k141_193_9 | -
NAabc | ATP [cytosol] + H2O [cytosol] + Sodium [extracellular space] => ADP [cytosol] + H+ [cytosol] + Sodium [cytosol] + Phosphate [cytosol] | several | - | k141_165_29 or k141_316_131 or k141_371_2 | -
NO3abc | ATP [cytosol] + H2O [cytosol] + Nitrate [extracellular space] => ADP [cytosol] + H+ [cytosol] + Nitrate [cytosol] + Phosphate [cytosol] | several | - | k141_406_49 or k141_449_1 or k141_449_2 or k141_74_2 | -
PHEabc | ATP [cytosol] + H2O [cytosol] + L-Phenylalanine [extracellular space] => ADP [cytosol] + H+ [cytosol] + L-Phenylalanine [cytosol] + Phosphate [cytosol] | several | - | k141_106_19 or k141_126_5 or k141_154_1 or k141_193_10 or k141_193_9 | -
Raffinose transport via ABC system (import) | ATP [cytosol] + H2O [cytosol] + Raffinose [extracellular space] => ADP [cytosol] + H+ [cytosol] + Phosphate [cytosol] + Raffinose [cytosol] | several | - | k141_134_11 and k141_227_8 | -
L-serine transport via ABC system | ATP [cytosol] + H2O [cytosol] + L-Serine [extracellular space] => ADP [cytosol] + H+ [cytosol] + Phosphate [cytosol] + L-Serine [cytosol] | several | - | k141_106_19 or k141_126_5 or k141_154_1 or k141_193_10 or k141_193_9 | -
L-threonine transport via ABC system | ATP [cytosol] + H2O [cytosol] + L-Threonine [extracellular space] => ADP [cytosol] + H+ [cytosol] + Phosphate [cytosol] + L-Threonine [cytosol] | several | - | k141_106_19 or k141_126_5 or k141_154_1 or k141_193_10 or k141_193_9 or (k141_302_24 and k141_302_25 and k141_302_26 and k141_302_27) | -
TRPabc | ATP [cytosol] + H2O [cytosol] + L-Tryptophan [extracellular space] => ADP [cytosol] + H+ [cytosol] + Phosphate [cytosol] + L-Tryptophan [cytosol] | several | - | k141_106_19 or k141_126_5 or k141_154_1 or k141_193_10 or k141_193_9 | -
TYRabc | ATP [cytosol] + H2O [cytosol] + L-Tyrosine [extracellular space] => ADP [cytosol] + H+ [cytosol] + Phosphate [cytosol] + L-Tyrosine [cytosol] | several | - | k141_106_19 or k141_126_5 or k141_154_1 or k141_193_10 or k141_193_9 | -